AGORA2 Escherichia coli ONT H33 str C48 93: NAD metabolism
Organism: Escherichia coli ONT H33 str C48 93
18 reactions and 16 genes.

reaction | equation | compartment | EC | gene rule | PMID
ASPO1: L-aspartate oxidase | L-aspartate + H2O + O2 -> Hydrogen peroxide + Ammonium + Oxaloacetate | cytosol | 1.4.3.16 | C4893_RS10585 | -
ASPO5: L-aspartate oxidase | L-aspartate + Fumarate -> H+ + Iminoaspartate + Succinate | cytosol | 1.4.3.16 | - | -
QULNS: quinolinate synthase | Dihydroxyacetone phosphate + Iminoaspartate -> 2 H2O + phosphate + quinolinate(2-) | cytosol | 4.1.99.- | 1090930.3.634.peg | -
NNDPR: Nicotinate-Nucleotide Diphosphorylase (Carboxylating) | 2 H+ + 5-Phospho-alpha-D-ribose 1-diphosphate + quinolinate(2-) -> CO2 + Nicotinate D-ribonucleotide + Diphosphate | cytosol | 2.4.2.19 | 1090930.3.110.peg | -
NNATr: Nicotinate-Nucleotide Adenylyltransferase | ATP + H+ + Nicotinate D-ribonucleotide -> Deamino-NAD+ + Diphosphate | cytosol | 2.7.7.1, 2.7.7.18 | 1090930.3.572_4.peg | -
NADS1: NAD synthase (nh3) | ATP + Deamino-NAD+ + Ammonium -> AMP + H+ + NAD+ + Diphosphate | cytosol | 6.3.1.5, 6.3.5.1 | 1090930.3.1738.peg | -
NNDMBRT: Nicotinate-nucleotide dimethylbenzimidazole phosphoribosyltransferase | 5,6-Dimethylbenzimidazole + Nicotinate D-ribonucleotide -> N1-(5-Phospho-alpha-D-ribosyl)-5,6-dimethylbenzimidazole + H+ + Nicotinate | cytosol | 2.4.2.21 | C4893_RS12900 | -
NAPRT: NAPRTase | H+ + Nicotinate + 5-Phospho-alpha-D-ribose 1-diphosphate -> Nicotinate D-ribonucleotide + Diphosphate | cytosol | 2.4.2.11 | C4893_RS19185 | -
NT5C: Nicotinate D-Ribonucleotide Phosphohydrolase | H2O + Nicotinate D-ribonucleotide -> Nicotinate D-ribonucleoside + phosphate | cytosol | 3.1.3.-, 3.1.3.5 | C4893_RS20225 | -
NP1_r: nucleotide phosphatase | H+ + Nicotinate + alpha-D-Ribose 1-phosphate <-> Nicotinate D-ribonucleoside + phosphate | cytosol | 2.4.2.1 | C4893_RS01810 | -
ASPO6: L-aspartate oxidase | L-aspartate + O2 -> Hydrogen peroxide + H+ + Iminoaspartate | cytosol | 1.4.3.16 | 1090930.3.2582.peg | -
NADK: NAD Kinase | ATP + NAD+ -> ADP + H+ + NADP+ | cytosol | 2.7.1.23 | C4893_RS10400 | -
NADK2: NAD kinase (dTTP) | dTTP + NAD+ -> dTDP + H+ + NADP+ | cytosol | 2.7.1.23 | C4893_RS10400 | -
NMNAT: nicotinamide-nucleotide adenylyltransferase | ATP + H+ + NMN -> NAD+ + Diphosphate | cytosol | 2.7.7.1, 2.7.7.18 | C4893_RS01780 | -
NMNPH: NMN phosphatase | ADP + H+ + NMN -> ATP + N-Ribosylnicotinamide | cytosol | 3.1.3.2 | C4893_RS01780 | -
PNP: Purine-Nucleoside Phosphorylase | phosphate + N-Ribosylnicotinamide <-> H+ + Nicotinamide + alpha-D-Ribose 1-phosphate | cytosol | 2.4.2.-, 2.4.2.1 | C4893_RS01810 | -
NNAM: nicotinamidase | H2O + Nicotinamide -> Nicotinate + Ammonium | cytosol | 3.5.1.19 | C4893_RS00895 | -
THD1: NAD(P) transhydrogenase (B-specific) | NAD+ + NADPH <-> NADH + NADP+ | cytosol | 1.6.1.1 | C4893_RS03640 or C4893_RS15255 or C4893_RS15260 | -